Biotin metabolism - Mycobacterium intracellulare subsp. intracellulare
KEGG pathway mid00780
Organism: Mycobacterium intracellulare subsp. intracellulare (Prokaryotes > Bacteria > Actinomycetota > Mycobacterium)
The steps and any description are KEGG's general ones. This genome's genes are matched to them by orthology.
Class: Metabolism > Metabolism of cofactors and vitamins

[Biotin biosynthesis, pimeloyl-ACP/CoA => biotin (module M00123, complete in this genome)]
1. Pimeloyl-[acyl-carrier protein] => 8-Amino-7-oxononanoate. Pimeloyl-[acyl-carrier protein] + L-Alanine <=> 8-Amino-7-oxononanoate + Acyl-carrier protein + CO2 (R10124, EC 2.3.1.47). Catalysed by 8-amino-7-oxononanoate synthase: MIP_04504.
2. New starting compound: Pimeloyl-CoA => 8-Amino-7-oxononanoate. Pimeloyl-CoA + L-Alanine <=> 8-Amino-7-oxononanoate + CoA + CO2 (R03210, EC 2.3.1.47). Catalysed by 8-amino-7-oxononanoate synthase: MIP_04504.
3. 8-Amino-7-oxononanoate => 7,8-Diaminononanoate. S-Adenosyl-L-methionine + 8-Amino-7-oxononanoate <=> S-Adenosyl-4-methylthio-2-oxobutanoate + 7,8-Diaminononanoate (R03231, EC 2.6.1.62). Catalysed by adenosylmethionine---8-amino-7-oxononanoate aminotransferase: MIP_04505.
4. 7,8-Diaminononanoate => Dethiobiotin. ATP + 7,8-Diaminononanoate + CO2 <=> ADP + Orthophosphate + Dethiobiotin (R03182, EC 6.3.3.3). Catalysed by dethiobiotin synthetase: MIP_04502.
5. Dethiobiotin => Biotin. Dethiobiotin + Sulfur donor + 2 S-Adenosyl-L-methionine + 2 e- + 2 H+ <=> Biotin + 2 L-Methionine + 2 5'-Deoxyadenosine (R01078, EC 2.8.1.6). Catalysed by biotin synthase: MIP_04487.

[Further reactions]
  3-Ketoglutaryl-[acp] methyl ester => 3-Hydroxyglutaryl-[acp] methyl ester. 3-Ketoglutaryl-[acp] methyl ester + NADPH + H+ <=> 3-Hydroxyglutaryl-[acp] methyl ester + NADP+ (R10116, EC 1.1.1.100). Catalysed by 3-oxoacyl-[acyl-carrier protein] reductase: MIP_00134, MIP_02697, MIP_02698, MIP_07298, MIP_00956, MIP_02254, MIP_07684, MIP_03700, MIP_02641, MIP_02661, MIP_02664, MIP_06087, MIP_01306, MIP_02282, MIP_07704.
  3-Ketopimeloyl-[acp] methyl ester => 3-Hydroxypimeloyl-[acp] methyl ester. 3-Ketopimeloyl-[acp] methyl ester + NADPH + H+ <=> 3-Hydroxypimeloyl-[acp] methyl ester + NADP+ (R10120, EC 1.1.1.100). Catalysed by 3-oxoacyl-[acyl-carrier protein] reductase: MIP_00134, MIP_02697, MIP_02698, MIP_07298, MIP_00956, MIP_02254, MIP_07684, MIP_03700, MIP_02641, MIP_02661, MIP_02664, MIP_06087, MIP_01306, MIP_02282, MIP_07704.
  8-Amino-7-(carboxyamino)nonanoate => Dethiobiotin. 8-Amino-7-(carboxyamino)nonanoate + ATP <=> Dethiobiotin + ADP + Orthophosphate (R12934, EC 6.3.3.3). Catalysed by dethiobiotin synthetase: MIP_04502.
  Biotin => Biotinyl-5'-AMP. ATP + Biotin <=> Diphosphate + Biotinyl-5'-AMP (R01074, EC 6.3.4.15). Catalysed by BirA family transcriptional regulator, biotin operon repressor / biotin---[acetyl-CoA-carboxylase] ligase: MIP_06194.
  Biotinyl-5'-AMP => Holo-[carboxylase]. Biotinyl-5'-AMP + Apo-[carboxylase] <=> AMP + Holo-[carboxylase] (R05145, EC 6.3.4.15). Catalysed by BirA family transcriptional regulator, biotin operon repressor / biotin---[acetyl-CoA-carboxylase] ligase: MIP_06194.

[Modules complete in this genome]
  Biotin biosynthesis, pimeloyl-ACP/CoA => biotin (M00123)
